Nucleic acid degradation in Homo sapiens
Subsystem of H. sapiens Recon 1 (pascalaldo/bigg_models_data), a genome-scale metabolic model of Homo sapiens. It holds 9 reactions and 1 gene.

reaction | equation | compartment | EC | gene rule | PMID
3NTD7l: _3'-nucleotidase (AMP), lysosome | 3'-AMP + H2O => Adenosine + Phosphate | lysosome | 3.1.3.6 | ACP2 | -
NTD2l: _5'-nucleotidase (UMP), lysosome | H2O + UMP => Phosphate + Uridine | lysosome | 3.1.3.5 | ACP2 | -
NTD3l: _5'-nucleotidase (dCMP), lysosomal | dCMP + H2O => Deoxycytidine + Phosphate | lysosome | 3.1.3.5 | ACP2 | -
NTD4l: _5'-nucleotidase (CMP), lysosome | CMP + H2O => Cytidine + Phosphate | lysosome | 3.1.3.5 | ACP2 | -
NTD5l: _5'-nucleotidase (dTMP), lysosomal | dTMP + H2O => Phosphate + Thymidine | lysosome | 3.1.3.5 | ACP2 | -
NTD6l: _5'-nucleotidase (dAMP), lysosome | dAMP + H2O => Deoxyadenosine + Phosphate | lysosome | 3.1.3.5 | ACP2 | -
NTD7l: _5'-nucleotidase (AMP), lysosome | AMP + H2O => Adenosine + Phosphate | lysosome | 3.1.3.5 | ACP2 | -
NTD8l: _5'-nucleotidase (dGMP), lysosomal | dGMP + H2O => Deoxyguanosine + Phosphate | lysosome | 3.1.3.5 | ACP2 | -
NTD9l: _5'-nucleotidase (GMP), lysosome | GMP + H2O => Guanosine + Phosphate | lysosome | 3.1.3.5 | ACP2 | -